Prokaryote_Universal (emmamglass/reconstructor): gibberellin inactivation I (2beta-hydroxylation)
Organism: an organism or community that the file does not name
7 reactions.
The model file names no subsystems; reactions are grouped by the subsystem or pathway that their identifiers have in BiGG, VMH, KEGG or MetaCyc, so a group may be only a fragment of its pathway.

1. RXN-114, EC 1.14.11.-
   O2 + 2-Oxoglutarate + Gibberellin A29 ⇌ H2O + CO2 + Succinate + H+ + Gibberellin A29-catabolite  (cytosol)

2. Gibberellin 2Beta-Hydroxylase, EC  1.14.11.13, 1.14.11.13
   O2 + 2-Oxoglutarate + Gibberellin 1 ⇌ CO2 + Succinate + Gibberellin A8  (cytosol)

3. RXN-118, EC 1.14.11.-
   O2 + 2-Oxoglutarate + Gibberellin A8 ⇌ H2O + CO2 + Succinate + H+ + Gibberellin A8-catabolite  (cytosol)

4. RXN-172, EC 1.14.11.-
   O2 + 2-Oxoglutarate + Gibberellin A51 ⇌ H2O + CO2 + Succinate + H+ + Gibberellin A51-catabolite  (cytosol)

5. RXN-292, EC 1.14.11.-
   O2 + 2-Oxoglutarate + Gibberellin A34 ⇌ H2O + CO2 + Succinate + H+ + Gibberellin A34-catabolite  (cytosol)

6. RXN-947, EC 1.14.11.-
   O2 + 2-Oxoglutarate + Gibberellin A12 ⇌ CO2 + Succinate + GA110  (cytosol)

7. RXN-991, EC 1.14.11.-
   O2 + 2-Oxoglutarate + Gibberellin A53 ⇌ CO2 + Succinate + GA97  (cytosol)